Fatty acid metabolism - Candidatus Cardinium hertigii
KEGG pathway cher01212
Organism: Candidatus Cardinium hertigii (Prokaryotes > Bacteria > Bacteroidota > Cardinium)
The steps and any description are KEGG's general ones. This genome's genes are matched to them by orthology.
Class: Pathway map

## Fatty acid biosynthesis, elongation (module M00083, complete in this genome)
1) Acetyl-[acyl-carrier protein] + Malonyl-[acyl-carrier protein] => Acetoacetyl-[acp]. Acetyl-[acyl-carrier protein] + Malonyl-[acyl-carrier protein] <=> Acetoacetyl-[acp] + CO2 + Acyl-carrier protein (R04355, EC 2.3.1.179). Catalysed by 3-oxoacyl-[acyl-carrier-protein] synthase II: fabF (DK880_00565).
2) Acetoacetyl-[acp] => (3R)-3-Hydroxybutanoyl-[acyl-carrier protein]. (3R)-3-Hydroxybutanoyl-[acyl-carrier protein] + NADP+ <=> Acetoacetyl-[acp] + NADPH + H+ (R04533, EC 1.1.1.100). Catalysed by 3-oxoacyl-[acyl-carrier protein] reductase: fabG (DK880_00666).
3) (3R)-3-Hydroxybutanoyl-[acyl-carrier protein] => But-2-enoyl-[acyl-carrier protein]. (3R)-3-Hydroxybutanoyl-[acyl-carrier protein] <=> But-2-enoyl-[acyl-carrier protein] + H2O (R04428, EC 4.2.1.59). Catalysed by UDP-3-O-[3-hydroxymyristoyl] N-acetylglucosamine deacetylase / 3-hydroxyacyl-[acyl-carrier-protein] dehydratase: lpxC (DK880_00644).
4) But-2-enoyl-[acyl-carrier protein] => Butyryl-[acp]. Butyryl-[acp] + NAD+ <=> But-2-enoyl-[acyl-carrier protein] + NADH + H+ (R04429, EC 1.3.1.9). Catalysed by enoyl-[acyl-carrier protein] reductase / trans-2-enoyl-CoA reductase (NAD+): fabV (DK880_00627).
5) Butyryl-[acp] + Malonyl-[acyl-carrier protein] => 3-Oxohexanoyl-[acp]. Butyryl-[acp] + Malonyl-[acyl-carrier protein] <=> 3-Oxohexanoyl-[acp] + CO2 + Acyl-carrier protein (R04952, EC 2.3.1.179). Catalysed by 3-oxoacyl-[acyl-carrier-protein] synthase II: fabF.
6) 3-Oxohexanoyl-[acp] => (3R)-3-Hydroxyhexanoyl-[acyl-carrier protein]. (3R)-3-Hydroxyhexanoyl-[acyl-carrier protein] + NADP+ <=> 3-Oxohexanoyl-[acp] + NADPH + H+ (R04953, EC 1.1.1.100). Catalysed by 3-oxoacyl-[acyl-carrier protein] reductase: fabG.
7) (3R)-3-Hydroxyhexanoyl-[acyl-carrier protein] => trans-Hex-2-enoyl-[acp]. (3R)-3-Hydroxyhexanoyl-[acyl-carrier protein] <=> trans-Hex-2-enoyl-[acp] + H2O (R04954, EC 4.2.1.59). Catalysed by UDP-3-O-[3-hydroxymyristoyl] N-acetylglucosamine deacetylase / 3-hydroxyacyl-[acyl-carrier-protein] dehydratase: lpxC.
8) trans-Hex-2-enoyl-[acp] => Hexanoyl-[acp]. Hexanoyl-[acp] + NAD+ <=> trans-Hex-2-enoyl-[acp] + NADH + H+ (R04955, EC 1.3.1.9). Catalysed by enoyl-[acyl-carrier protein] reductase / trans-2-enoyl-CoA reductase (NAD+): fabV.
9) Hexanoyl-[acp] + Malonyl-[acyl-carrier protein] => 3-Oxooctanoyl-[acp]. Hexanoyl-[acp] + Malonyl-[acyl-carrier protein] <=> 3-Oxooctanoyl-[acp] + CO2 + Acyl-carrier protein (R04957, EC 2.3.1.179). Catalysed by 3-oxoacyl-[acyl-carrier-protein] synthase II: fabF.
10) 3-Oxooctanoyl-[acp] => (3R)-3-Hydroxyoctanoyl-[acyl-carrier protein]. (3R)-3-Hydroxyoctanoyl-[acyl-carrier protein] + NADP+ <=> 3-Oxooctanoyl-[acp] + NADPH + H+ (R04536, EC 1.1.1.100). Catalysed by 3-oxoacyl-[acyl-carrier protein] reductase: fabG.
11) (3R)-3-Hydroxyoctanoyl-[acyl-carrier protein] => trans-Oct-2-enoyl-[acp]. (3R)-3-Hydroxyoctanoyl-[acyl-carrier protein] <=> trans-Oct-2-enoyl-[acp] + H2O (R04537, EC 4.2.1.59). Catalysed by UDP-3-O-[3-hydroxymyristoyl] N-acetylglucosamine deacetylase / 3-hydroxyacyl-[acyl-carrier-protein] dehydratase: lpxC.
12) trans-Oct-2-enoyl-[acp] => Octanoyl-[acp]. Octanoyl-[acp] + NAD+ <=> trans-Oct-2-enoyl-[acp] + NADH + H+ (R04958, EC 1.3.1.9). Catalysed by enoyl-[acyl-carrier protein] reductase / trans-2-enoyl-CoA reductase (NAD+): fabV.
13) Octanoyl-[acp] + Malonyl-[acyl-carrier protein] => 3-Oxodecanoyl-[acp]. Octanoyl-[acp] + Malonyl-[acyl-carrier protein] <=> 3-Oxodecanoyl-[acp] + CO2 + Acyl-carrier protein (R04960, EC 2.3.1.179). Catalysed by 3-oxoacyl-[acyl-carrier-protein] synthase II: fabF.
14) 3-Oxodecanoyl-[acp] => (3R)-3-Hydroxydecanoyl-[acyl-carrier protein]. (3R)-3-Hydroxydecanoyl-[acyl-carrier protein] + NADP+ <=> 3-Oxodecanoyl-[acp] + NADPH (R04534, EC 1.1.1.100). Catalysed by 3-oxoacyl-[acyl-carrier protein] reductase: fabG.
15) (3R)-3-Hydroxydecanoyl-[acyl-carrier protein] => trans-Dec-2-enoyl-[acp]. (3R)-3-Hydroxydecanoyl-[acyl-carrier protein] <=> trans-Dec-2-enoyl-[acp] + H2O (R04535, EC 4.2.1.59). Catalysed by UDP-3-O-[3-hydroxymyristoyl] N-acetylglucosamine deacetylase / 3-hydroxyacyl-[acyl-carrier-protein] dehydratase: lpxC.
16) trans-Dec-2-enoyl-[acp] => Decanoyl-[acp]. Decanoyl-[acp] + NAD+ <=> trans-Dec-2-enoyl-[acp] + NADH + H+ (R04961, EC 1.3.1.9). Catalysed by enoyl-[acyl-carrier protein] reductase / trans-2-enoyl-CoA reductase (NAD+): fabV.
17) Decanoyl-[acp] + Malonyl-[acyl-carrier protein] => 3-Oxododecanoyl-[acp]. Decanoyl-[acp] + Malonyl-[acyl-carrier protein] <=> 3-Oxododecanoyl-[acp] + CO2 + Acyl-carrier protein (R04963, EC 2.3.1.179). Catalysed by 3-oxoacyl-[acyl-carrier-protein] synthase II: fabF.
18) 3-Oxododecanoyl-[acp] => (3R)-3-Hydroxydodecanoyl-[acyl-carrier protein]. (3R)-3-Hydroxydodecanoyl-[acyl-carrier protein] + NADP+ <=> 3-Oxododecanoyl-[acp] + NADPH + H+ (R04964, EC 1.1.1.100). Catalysed by 3-oxoacyl-[acyl-carrier protein] reductase: fabG.
19) (3R)-3-Hydroxydodecanoyl-[acyl-carrier protein] => trans-Dodec-2-enoyl-[acp]. (3R)-3-Hydroxydodecanoyl-[acyl-carrier protein] <=> trans-Dodec-2-enoyl-[acp] + H2O (R04965, EC 4.2.1.59). Catalysed by UDP-3-O-[3-hydroxymyristoyl] N-acetylglucosamine deacetylase / 3-hydroxyacyl-[acyl-carrier-protein] dehydratase: lpxC.
20) trans-Dodec-2-enoyl-[acp] => Dodecanoyl-[acyl-carrier protein]. Dodecanoyl-[acyl-carrier protein] + NAD+ <=> trans-Dodec-2-enoyl-[acp] + NADH + H+ (R04724, EC 1.3.1.9). Catalysed by enoyl-[acyl-carrier protein] reductase / trans-2-enoyl-CoA reductase (NAD+): fabV.
21) Dodecanoyl-[acyl-carrier protein] + Malonyl-[acyl-carrier protein] => 3-Oxotetradecanoyl-[acp]. Dodecanoyl-[acyl-carrier protein] + Malonyl-[acyl-carrier protein] <=> 3-Oxotetradecanoyl-[acp] + CO2 + Acyl-carrier protein (R04726, EC 2.3.1.179). Catalysed by 3-oxoacyl-[acyl-carrier-protein] synthase II: fabF.
22) 3-Oxotetradecanoyl-[acp] => (3R)-3-Hydroxytetradecanoyl-[acyl-carrier protein]. (3R)-3-Hydroxytetradecanoyl-[acyl-carrier protein] + NADP+ <=> 3-Oxotetradecanoyl-[acp] + NADPH + H+ (R04566, EC 1.1.1.100). Catalysed by 3-oxoacyl-[acyl-carrier protein] reductase: fabG.
23) (3R)-3-Hydroxytetradecanoyl-[acyl-carrier protein] => trans-Tetradec-2-enoyl-[acp]. (3R)-3-Hydroxytetradecanoyl-[acyl-carrier protein] <=> trans-Tetradec-2-enoyl-[acp] + H2O (R04568, EC 4.2.1.59). Catalysed by UDP-3-O-[3-hydroxymyristoyl] N-acetylglucosamine deacetylase / 3-hydroxyacyl-[acyl-carrier-protein] dehydratase: lpxC.
24) trans-Tetradec-2-enoyl-[acp] => Tetradecanoyl-[acp]. Tetradecanoyl-[acp] + NAD+ <=> trans-Tetradec-2-enoyl-[acp] + NADH + H+ (R04966, EC 1.3.1.9). Catalysed by enoyl-[acyl-carrier protein] reductase / trans-2-enoyl-CoA reductase (NAD+): fabV.
25) Tetradecanoyl-[acp] + Malonyl-[acyl-carrier protein] => 3-Oxohexadecanoyl-[acp]. Tetradecanoyl-[acp] + Malonyl-[acyl-carrier protein] <=> 3-Oxohexadecanoyl-[acp] + CO2 + Acyl-carrier protein (R04968, EC 2.3.1.179). Catalysed by 3-oxoacyl-[acyl-carrier-protein] synthase II: fabF.
26) 3-Oxohexadecanoyl-[acp] => (3R)-3-Hydroxypalmitoyl-[acyl-carrier protein]. (3R)-3-Hydroxypalmitoyl-[acyl-carrier protein] + NADP+ <=> 3-Oxohexadecanoyl-[acp] + NADPH + H+ (R04543, EC 1.1.1.100). Catalysed by 3-oxoacyl-[acyl-carrier protein] reductase: fabG.
27) (3R)-3-Hydroxypalmitoyl-[acyl-carrier protein] => trans-Hexadec-2-enoyl-[acp]. (3R)-3-Hydroxypalmitoyl-[acyl-carrier protein] <=> trans-Hexadec-2-enoyl-[acp] + H2O (R04544, EC 4.2.1.59). Catalysed by UDP-3-O-[3-hydroxymyristoyl] N-acetylglucosamine deacetylase / 3-hydroxyacyl-[acyl-carrier-protein] dehydratase: lpxC.
28) trans-Hexadec-2-enoyl-[acp] => Hexadecanoyl-[acp]. Hexadecanoyl-[acp] + NAD+ <=> trans-Hexadec-2-enoyl-[acp] + NADH + H+ (R04969, EC 1.3.1.9). Catalysed by enoyl-[acyl-carrier protein] reductase / trans-2-enoyl-CoA reductase (NAD+): fabV.

## Fatty acid biosynthesis, initiation (module M00082, complete in this genome)
1) Acetyl-CoA => Malonyl-CoA. ATP + Acetyl-CoA + HCO3- <=> ADP + Orthophosphate + Malonyl-CoA (R00742, EC 6.4.1.2). Catalysed by acetyl-CoA carboxylase, biotin carboxylase subunit: accC (DK880_00570); acetyl-CoA carboxylase carboxyl transferase subunit alpha: accA (DK880_00066); acetyl-CoA carboxylase carboxyl transferase subunit beta: accD_1 (DK880_00102), accD_2 (DK880_00107); acetyl-CoA carboxylase biotin carboxyl carrier protein: accB (DK880_00571).
2) Malonyl-CoA => Malonyl-[acyl-carrier protein]. Malonyl-CoA + Acyl-carrier protein <=> CoA + Malonyl-[acyl-carrier protein] (R01626, EC 2.3.1.39). Catalysed by [acyl-carrier-protein] S-malonyltransferase: fabD (DK880_00665).
3) From the substrate of step 1: Acetyl-CoA => Acetyl-[acyl-carrier protein]. Reaction R01624. No gene is listed for this step.
4) Acetyl-[acyl-carrier protein] + Malonyl-[acyl-carrier protein] => Acetoacetyl-[acp]. Reaction R04355 (fabF), as in step 1 of module M00083.
* Alternative to steps 3-4: Acetyl-CoA + Malonyl-[acyl-carrier protein] => Acetoacetyl-[acp]. Acetyl-CoA + Malonyl-[acyl-carrier protein] <=> Acetoacetyl-[acp] + CoA + CO2 (R10707, EC 2.3.1.180). Catalysed by 3-oxoacyl-[acyl-carrier-protein] synthase III: fabH (DK880_00573).

## Further reactions
* Hexadecanoic acid => Palmitoyl-CoA. ATP + Hexadecanoic acid + CoA <=> AMP + Palmitoyl-CoA + Diphosphate (R01280, EC 6.2.1.3). Catalysed by long-chain-fatty-acid---CoA ligase: fadD (DK880_00456).
* Hexadecanoyl-[acp] => 3-Oxostearoyl-[acp]. Hexadecanoyl-[acp] + Malonyl-[acyl-carrier protein] <=> 3-Oxostearoyl-[acp] + Acyl-carrier protein + CO2 (R07762, EC 2.3.1.179). Catalysed by 3-oxoacyl-[acyl-carrier-protein] synthase II: fabF.
* 3-Oxostearoyl-[acp] => (3R)-3-Hydroxyoctadecanoyl-[acyl-carrier protein]. 3-Oxostearoyl-[acp] + NADPH + H+ <=> (3R)-3-Hydroxyoctadecanoyl-[acyl-carrier protein] + NADP+ (R07763, EC 1.1.1.100). Catalysed by 3-oxoacyl-[acyl-carrier protein] reductase: fabG.

## Modules complete in this genome
* beta-Oxidation, acyl-CoA synthesis (M00086)
* Fatty acid biosynthesis, initiation (M00082)
* Fatty acid biosynthesis, elongation (M00083)
